One subsystem of AGORA2 Staphylococcus pasteuri SP1, a genome-scale metabolic model of Staphylococcus pasteuri SP1, version 2.01: 83 reactions and 35 genes.

1. R07384
   CMP + 2 proton + Plasmenylethanolamine <=> 1-Alkenyl-2-acylglycerol + CDP-ethanolamine(1-)  (cytosol)
   Genes: g.208650.CDS.2105
   MetaNetX MNXR17268

2. CDP-glycerol polyglycerophosphate glycerophosphotransferase
   N-Acetyl-beta-D-mannosaminyl-1,4-N-acetyl-D- glucosaminyldiphosphoundecaprenol + 45 CDPglycerol <=> 45 CMP + 45 proton + Prenol-45n teichoic acid  (cytosol)
   Genes: g.208650.CDS.1595 and g.208650.CDS.1004
   MetaNetX MNXR28650

3. D-alanine-polyphosphoribitol ligase
   45 D-alanine + 45 ATP + Prenol-45n teichoic acid => 45 AMP + 45 Water + 45 Diphosphate + Prenol-45n teichoic acid-alanine substituted  (cytosol)
   Genes: g.208650.CDS.2365 and g.208650.CDS.2250 and g.208650.CDS.2381 and g.208650.CDS.2359
   MetaNetX MNXR28649

4. Teichoic acid D-alanine substituted export
   Peptidoglycan polymer (n-1 subunits) + Prenol-45n teichoic acid-alanine substituted <=> glycerol teichoic acid (n=45), linked, D-ala substituted + Undecaprenyl phosphate  (cytosol)
   Genes: (g.208650.CDS.1273 or g.208650.CDS.1839 or g.208650.CDS.346) and (g.208650.CDS.1148 or g.208650.CDS.308)
   MetaNetX MNXR28654

5. UDP-N-acetylglucosamine:undecaprenylphosphate N-acetylglucosamine -1-phosphate transferase, EC 2.7.8.33
   UDP-N-acetyl-alpha-D-glucosamine(2-) + Undecaprenyl phosphate => UMP + Undecaprenyl diphospho N-acetyl-glucosamine  (cytosol)
   Genes: g.208650.CDS.1370
   MetaNetX MNXR81467

6. Minor teichoic acid synthesis (n=30)
   Water + 30 UDP-N-acetyl-D-galactosamine(2-) + 30 UDPglucose <=> minor teichoic acid (acetylgalactosamine glucose phosphate, n=30) + 30 UDP + 30 UMP  (cytosol)
   MetaNetX MNXR84311

7. teichuronic acid n=45 unlinked GalNAc-GlcA repeated
   45 UDP-N-acetyl-D-galactosamine(2-) + 45 UDP-D-glucuronate <=> 45 proton + teichuronic acid (GlcA + GalNac, 45 repeating unit) + 45 UDP + 45 UMP  (cytosol)
   Genes: unknown genes and g.208650.CDS.985 and unknown gene
   MetaNetX MNXR67395

8. phospho-N-acetylmuramoyl-pentapeptide-transferase (gamma-glutamate), EC 2.7.8.13
   UDP-N-acetylmuramoyl-L-alanyl-gamma-D-glutamyl-L-lysyl-D-alanyl-D-alanine + Undecaprenyl phosphate => Undecaprenyl-diphospho-N-acetylmuramoyl-L-alanyl-gamma-D-glutamyl-L-lysyl-D-alanyl-D-alanine + UMP  (cytosol)
   Genes: g.208650.CDS.2105
   MetaNetX MNXR55822

9. UDP-N-acetylglucosamine-N-acetylmuramyl-(pentapeptide)pyrophosphoryl-undecaprenol N-acetylglucosamine transferase, EC 2.4.1.227
   Undecaprenyl-diphospho-N-acetylmuramoyl-L-alanyl-gamma-D-glutamyl-L-lysyl-D-alanyl-D-alanine + UDP-N-acetyl-alpha-D-glucosamine(2-) => proton + Undecaprenyl-diphospho-N-acetylmuramoyl-(N-acetylglucosamine)-L-alanyl-gamma-D-glutamyl-L-lysyl-D-alanyl-D-alanine + UDP  (cytosol)
   Genes: g.208650.CDS.230
   MetaNetX MNXR55984

10. glutamine synthetase (uaaGgla), EC 6.3.1.2
   ATP + Ammonium + Undecaprenyl-diphospho-N-acetylmuramoyl-(N-acetylglucosamine)-L-alanyl-gamma-D-glutamyl-L-lysyl-D-alanyl-D-alanine => ADP + proton + hydrogenphosphate + Undecaprenyl-diphospho-N-acetylmuramoyl-(N-acetylglucosamine)-L-alanyl-D-isoglutaminyl-L-lysyl-D-alanyl-D-alanine  (cytosol)
   Genes: g.208650.CDS.2443
   MetaNetX MNXR83020

11. phospho-N-acetylmuramoyl-pentapeptide-transferase (meso-2,6-diaminopimelate), EC 2.7.8.13
   Undecaprenyl phosphate + UDP-N-acetylmuramoyl-L-alanyl-D-glutamyl-meso-2,6-diaminopimeloyl-D-alanyl-D-alanine => Undecaprenyl-diphospho-N-acetylmuramoyl-L-alanyl-D-glutamyl-meso-2,6-diaminopimeloyl-D-alanyl-D-alanine + UMP  (cytosol)
   Genes: g.208650.CDS.2105
   MetaNetX MNXR4101

12. UDP-N-acetylglucosamine-N-acetylmuramyl-(pentapeptide)pyrophosphoryl-undecaprenol N-acetylglucosamine transferase, EC 2.4.1.227
   UDP-N-acetyl-alpha-D-glucosamine(2-) + Undecaprenyl-diphospho-N-acetylmuramoyl-L-alanyl-D-glutamyl-meso-2,6-diaminopimeloyl-D-alanyl-D-alanine => proton + Undecaprenyl-diphospho-N-acetylmuramoyl-(N-acetylglucosamine)-L-ala-D-glu-meso-2,6-diaminopimeloyl-D-ala-D-ala + UDP  (cytosol)
   Genes: g.208650.CDS.230
   MetaNetX MNXR55985

13. glutamine synthetase (uaagmda), EC 6.3.1.2
   ATP + Ammonium + Undecaprenyl-diphospho-N-acetylmuramoyl-(N-acetylglucosamine)-L-ala-D-glu-meso-2,6-diaminopimeloyl-D-ala-D-ala => ADP + proton + hydrogenphosphate + Undecaprenyl-diphospho-N-acetylmuramoyl-(N-acetylglucosamine)-L-alanyl-D-glutaminyl-meso-2,6-diaminopimeloyl-D-alanyl-D-alanine  (cytosol)
   Genes: g.208650.CDS.2443
   MetaNetX MNXR83021

14. Peptidoglycan subunit synthesis
   Peptidoglycan polymer (n-1 subunits) + proton + Undecaprenyl-diphospho-N-acetylmuramoyl-(N-acetylglucosamine)-L-ala-D-glu-meso-2,6-diaminopimeloyl-D-ala-D-ala => Peptidoglycan polymer (n subunits) + Carbon dioxide + Undecaprenyl diphosphate  (cytosol)
   Genes: g.208650.CDS.887 or g.208650.CDS.440
   MetaNetX MNXR67415

15. undecaprenyl-diphosphatase, EC 3.6.1.27
   Water + Undecaprenyl diphosphate => proton + hydrogenphosphate + Undecaprenyl phosphate  (cytosol)
   Genes: g.208650.CDS.1015
   MetaNetX MNXR55989

16. Teichoic acid glucose substituted export
   Peptidoglycan polymer (n-1 subunits) + Prenol-45n teichoic acid-glucose substituted <=> glycerol teichoic acid (n=45), linked, glucose substituted + Undecaprenyl phosphate  (cytosol)
   Genes: (g.208650.CDS.346 or g.208650.CDS.1839 or g.208650.CDS.1273) and (g.208650.CDS.1148 or g.208650.CDS.308)
   MetaNetX MNXR28653

17. Teichoic acid unsubstituted export
   Peptidoglycan polymer (n-1 subunits) + Prenol-45n teichoic acid <=> glycerol teichoic acid (n=45), linked, unsubstituted + Undecaprenyl phosphate  (cytosol)
   Genes: (g.208650.CDS.1273 or g.208650.CDS.346 or g.208650.CDS.1839) and (g.208650.CDS.308 or g.208650.CDS.1148)
   MetaNetX MNXR28652

18. Polyglycerol-phosphate alpha-glucosyltransferase
   Prenol-45n teichoic acid + 45 UDPglucose <=> 45 proton + Prenol-45n teichoic acid-glucose substituted + 45 UDP  (cytosol)
   Genes: g.208650.CDS.1628 or g.208650.CDS.1608 or g.208650.CDS.1253
   MetaNetX MNXR80491

19. Ethanolamine ammonia-lyase, EC 4.3.1.7
   Ethanolamine => Acetaldehyde + Ammonium  (cytosol)
   Genes: g.208650.CDS.578
   Rhea 15316; KEGG R00749; MetaNetX MNXR97968

20. Ethanolamine phosphorylase, EC 4.99.1.-
   Ethanolamine + hydrogenphosphate => (2-Aminoethyl)phosphonate + Hydrogen peroxide  (cytosol)
   Genes: g.208650.CDS.496
   MetaNetX MNXR15609

21. glucosamine-1-phosphate N-acetyltransferase, EC 2.3.1.157
   Acetyl-CoA + D-Glucosamine 1-phosphate => N-Acetyl-D-glucosamine 1-phosphate + Coenzyme A + proton  (cytosol)
   Genes: g.208650.CDS.1480 and g.208650.CDS.1480
   MetaNetX MNXR2417

22. glutamine synthetase (uaaAgld), EC 6.3.1.2
   ATP + Ammonium + Undecaprenyl-diphospho-N-acetylmuramoyl-(N-acetylglucosamine)-L-alanyl-D-glutamyl-L-lysyl-D-alanyl-D-alanine => ADP + proton + hydrogenphosphate + Undecaprenyl-diphospho-N-acetylmuramoyl-(N-acetylglucosamine)-L-alanyl-D-glutaminyl-L-lysyl-D-alanyl-D-alanine  (cytosol)
   Genes: g.208650.CDS.2443
   MetaNetX MNXR83019

23. Hexadecanoyl(palmitoyl)-glycerol-3-phosphate O-acyltransferase
   Glycerol 3-phosphate + fa6coa,Iso-C16:0 CoA Isohexadecanoyl-CoA <=> 1-hexadecanoyl-sn-glycerol 3-phosphate + Coenzyme A  (cytosol)
   Genes: g.208650.CDS.1991 and g.208650.CDS.1948
   MetaNetX MNXR80496

24. isoheptadecanoyl-UDP-glucosyltransferase (monoglucosyl)
   1,2-Diisoheptadecanoyl-sn-glycerol + UDPglucose <=> proton + Monoglucosyl-1,2 diisoheptadecanoylglycerol + UDP  (cytosol)
   Genes: g.208650.CDS.2400
   MetaNetX MNXR80528

25. isoheptadecanoyl-UDP-glucosyltransferase (diglucosyl)
   Monoglucosyl-1,2 diisoheptadecanoylglycerol + UDPglucose <=> Diglucosyl-1,2 diisoheptadecanoylglycerol + proton + UDP  (cytosol)
   Genes: g.208650.CDS.2400
   MetaNetX MNXR80519

26. isoheptadecanoyl-lipoteichoic acid synthesis (n=24), linked, unsubstituted, EC 2.7.8.12
   24 CDPglycerol + Diglucosyl-1,2 diisoheptadecanoylglycerol <=> 24 CMP + 24 proton + Isoheptadecanoyllipoteichoic acid (n=24), linked, unsubstituted  (cytosol)
   Genes: g.208650.CDS.1004
   MetaNetX MNXR28749

27. Isoheptadecanoyl-lipoteichoic acid synthesis n=24 linked glucose substituted
   Isoheptadecanoyllipoteichoic acid (n=24), linked, unsubstituted + 24 UDPglucose <=> 24 proton + Isoheptadecanoyllipoteichoic acid (n=24), linked, glucose substituted + 24 UDP  (cytosol)
   Genes: g.208650.CDS.1253 or g.208650.CDS.1628 or g.208650.CDS.1608
   MetaNetX MNXR80537

28. Isoheptadecanoyl-lipoteichoic acid synthesis n=24 unlinked D-alanine substituted
   24 D-alanine + 24 ATP + Isoheptadecanoyllipoteichoic acid (n=24), linked, unsubstituted => 24 AMP + 24 Water + Isoheptadecanoyllipoteichoic acid (n=24), linked, D-alanine substituted + 24 Diphosphate  (cytosol)
   Genes: g.208650.CDS.2250
   MetaNetX MNXR28776

29. isoheptadecanoyl-lipoteichoic acid synthesis (n=24), linked, N-acetylglucosamine substituted, EC 2.7.8.-
   Isoheptadecanoyllipoteichoic acid (n=24), linked, unsubstituted + 24 UDP-N-acetyl-alpha-D-glucosamine(2-) <=> 24 proton + Isoheptadecanoyllipoteichoic acid (n=24), linked, N-acetyl-D-glucosamine + 24 UDP  (cytosol)
   Genes: g.208650.CDS.1370
   MetaNetX MNXR67457

30. isopentadecanoyl-UDP-glucosyltransferase (monoglucosyl)
   1,2-Diisopentadecanoyl-sn-glycerol + UDPglucose <=> proton + Monoglucosyl-1,2 diisopentadecanoylglycerol + UDP  (cytosol)
   Genes: g.208650.CDS.2400
   MetaNetX MNXR80531

31. isopentadecanoyl-UDP-glucosyltransferase (diglucosyl)
   Monoglucosyl-1,2 diisopentadecanoylglycerol + UDPglucose <=> Diglucosyl-1,2 diisopentadecanoylglycerol + proton + UDP  (cytosol)
   Genes: g.208650.CDS.2400
   MetaNetX MNXR80522

32. isopentadecanoyl-lipoteichoic acid synthesis (n=24), linked, unsubstituted, EC 2.7.8.12
   24 CDPglycerol + Diglucosyl-1,2 diisopentadecanoylglycerol <=> 24 CMP + 24 proton + Isopentadecanoyllipoteichoic acid (n=24), linked, unsubstituted  (cytosol)
   Genes: g.208650.CDS.1004
   MetaNetX MNXR28752

33. Isopentadecanoyl-lipoteichoic acid synthesis n=24 linked glucose substituted
   Isopentadecanoyllipoteichoic acid (n=24), linked, unsubstituted + 24 UDPglucose <=> 24 proton + Isopentadecanoyllipoteichoic acid (n=24), linked, glucose substituted + 24 UDP  (cytosol)
   Genes: g.208650.CDS.1253 or g.208650.CDS.1608 or g.208650.CDS.1628
   MetaNetX MNXR80540

34. Isopentadecanoyl-lipoteichoic acid synthesis n=24 unlinked D-alanine substituted
   24 D-alanine + 24 ATP + Isopentadecanoyllipoteichoic acid (n=24), linked, unsubstituted => 24 AMP + 24 Water + Isopentadecanoyllipoteichoic acid (n=24), linked, D-alanine substituted + 24 Diphosphate  (cytosol)
   Genes: g.208650.CDS.2250
   MetaNetX MNXR28779

35. isopentadecanoyl-lipoteichoic acid synthesis (n=24), linked, N-acetylglucosamine substituted, EC 2.7.8.-
   Isopentadecanoyllipoteichoic acid (n=24), linked, unsubstituted + 24 UDP-N-acetyl-alpha-D-glucosamine(2-) <=> 24 proton + Isopentadecanoyllipoteichoic acid (n=24), linked, N-acetyl-D-glucosamine + 24 UDP  (cytosol)
   Genes: g.208650.CDS.1370
   MetaNetX MNXR67460

36. isotetradecanoyl-UDP-glucosyltransferase (monoglucosyl)
   1,2-Diisotetradecanoyl-sn-glycerol + UDPglucose <=> proton + Monoglucosyl-1,2 diisotetradecanoylglycerol + UDP  (cytosol)
   Genes: g.208650.CDS.2400
   MetaNetX MNXR80530

37. isotetradecanoyl-UDP-glucosyltransferase (diglucosyl)
   Monoglucosyl-1,2 diisotetradecanoylglycerol + UDPglucose <=> Diglucosyl-1,2 diisotetradecanoylglycerol + proton + UDP  (cytosol)
   Genes: g.208650.CDS.2400
   MetaNetX MNXR80521

38. isotetradecanoyl-lipoteichoic acid synthesis (n=24), linked, unsubstituted, EC 2.7.8.12
   24 CDPglycerol + Diglucosyl-1,2 diisotetradecanoylglycerol <=> 24 CMP + 24 proton + Isotetradecanoyllipoteichoic acid (n=24), linked, unsubstituted  (cytosol)
   Genes: g.208650.CDS.1004
   MetaNetX MNXR28751

39. Isotetradecanoyl-lipoteichoic acid synthesis n=24 linked glucose substituted
   Isotetradecanoyllipoteichoic acid (n=24), linked, unsubstituted + 24 UDPglucose <=> 24 proton + Isotetradecanoyllipoteichoic acid (n=24), linked, glucose substituted + 24 UDP  (cytosol)
   Genes: g.208650.CDS.1608 or g.208650.CDS.1628 or g.208650.CDS.1253
   MetaNetX MNXR80539

40. Isotetradecanoyl-lipoteichoic acid synthesis n=24 unlinked D-alanine substituted
   24 D-alanine + 24 ATP + Isotetradecanoyllipoteichoic acid (n=24), linked, unsubstituted => 24 AMP + 24 Water + Isotetradecanoyllipoteichoic acid (n=24), linked, D-alanine substituted + 24 Diphosphate  (cytosol)
   Genes: g.208650.CDS.2250
   MetaNetX MNXR28778

41. isotetradecanoyl-lipoteichoic acid synthesis (n=24), linked, N-acetylglucosamine substituted, EC 2.7.8.-
   Isotetradecanoyllipoteichoic acid (n=24), linked, unsubstituted + 24 UDP-N-acetyl-alpha-D-glucosamine(2-) <=> 24 proton + Isotetradecanoyllipoteichoic acid (n=24), linked, N-acetyl-D-glucosamine + 24 UDP  (cytosol)
   Genes: g.208650.CDS.1370
   MetaNetX MNXR67459

42. isohexadecanoyl-UDP-glucosyltransferase (monoglucosyl)
   1,2-Diisohexadecanoyl-sn-glycerol + UDPglucose <=> proton + Monoglucosyl-1,2 diisohexadecanoylglycerol + UDP  (cytosol)
   Genes: g.208650.CDS.2400
   MetaNetX MNXR80533

43. isohexadecanoyl-UDP-glucosyltransferase (diglucosyl)
   Monoglucosyl-1,2 diisohexadecanoylglycerol + UDPglucose <=> Diglucosyl-1,2 diisohexadecanoylglycerol + proton + UDP  (cytosol)
   Genes: g.208650.CDS.2400
   MetaNetX MNXR80524

44. isohexadecanoyl-lipoteichoic acid synthesis (n=24), linked, unsubstituted, EC 2.7.8.12
   24 CDPglycerol + Diglucosyl-1,2 diisohexadecanoylglycerol <=> 24 CMP + 24 proton + Isohexadecanoyllipoteichoic acid (n=24), linked, unsubstituted  (cytosol)
   Genes: g.208650.CDS.1004
   MetaNetX MNXR28754

45. Isohexadecanoyl-lipoteichoic acid synthesis n=24 linked glucose substituted
   Isohexadecanoyllipoteichoic acid (n=24), linked, unsubstituted + 24 UDPglucose <=> 24 proton + Isohexadecanoyllipoteichoic acid (n=24), linked, glucose substituted + 24 UDP  (cytosol)
   Genes: g.208650.CDS.1608 or g.208650.CDS.1628 or g.208650.CDS.1253
   MetaNetX MNXR80542

46. Isohexadecanoyl-lipoteichoic acid synthesis n=24 unlinked D-alanine substituted
   24 D-alanine + 24 ATP + Isohexadecanoyllipoteichoic acid (n=24), linked, unsubstituted => 24 AMP + 24 Water + Isohexadecanoyllipoteichoic acid (n=24), linked, D-alanine substituted + 24 Diphosphate  (cytosol)
   Genes: g.208650.CDS.2250
   MetaNetX MNXR28781

47. isohexadecanoyl-lipoteichoic acid synthesis (n=24), linked, N-acetylglucosamine substituted, EC 2.7.8.-
   Isohexadecanoyllipoteichoic acid (n=24), linked, unsubstituted + 24 UDP-N-acetyl-alpha-D-glucosamine(2-) <=> 24 proton + Isohexadecanoyllipoteichoic acid (n=24), linked, N-acetyl-D-glucosamine + 24 UDP  (cytosol)
   Genes: g.208650.CDS.1370
   MetaNetX MNXR67462

48. Myristoyl-UDP-glucosyltransferase monoglucosyl
   1,2-Diacyl-sn-glycerol (ditetradecanoyl, n-C14:0) + UDPglucose <=> proton + Monoglucosyl-1,2 dimyristoylglycerol + UDP  (cytosol)
   Genes: g.208650.CDS.2400
   MetaNetX MNXR80526

49. Myristoyl-UDP-glucosyltransferase diglucosyl
   Monoglucosyl-1,2 dimyristoylglycerol + UDPglucose <=> Diglucosyl-1,2 dimyristoylglycerol + proton + UDP  (cytosol)
   Genes: g.208650.CDS.2400
   MetaNetX MNXR80517

50. myristoyl-lipoteichoic acid synthesis (n=24), linked, unsubstituted, EC 2.7.8.12
   24 CDPglycerol + Diglucosyl-1,2 dimyristoylglycerol <=> 24 CMP + 24 proton + Myristoyllipoteichoic acid (n=24), linked, unsubstituted  (cytosol)
   Genes: g.208650.CDS.1004
   MetaNetX MNXR28747

51. Myristoyl-lipoteichoic acid synthesis n=24 linked glucose substituted
   Myristoyllipoteichoic acid (n=24), linked, unsubstituted + 24 UDPglucose <=> 24 proton + Myristoyllipoteichoic acid (n=24), linked, glucose substituted + 24 UDP  (cytosol)
   Genes: g.208650.CDS.1253 or g.208650.CDS.1608 or g.208650.CDS.1628
   MetaNetX MNXR80535

52. Myristoyl-lipoteichoic acid synthesis n=24 unlinked D-alanine substituted
   24 D-alanine + 24 ATP + Myristoyllipoteichoic acid (n=24), linked, unsubstituted => 24 AMP + 24 Water + Myristoyllipoteichoic acid (n=24), linked, D-alanine substituted + 24 Diphosphate  (cytosol)
   Genes: g.208650.CDS.2250
   MetaNetX MNXR94336

53. myristoyl-lipoteichoic acid synthesis (n=24), linked, N-acetylglucosamine substituted, EC 2.7.8.-
   Myristoyllipoteichoic acid (n=24), linked, unsubstituted + 24 UDP-N-acetyl-alpha-D-glucosamine(2-) <=> 24 proton + Myristoyllipoteichoic acid (n=24), linked, N-acetyl-D-glucosamine + 24 UDP  (cytosol)
   Genes: g.208650.CDS.1370
   MetaNetX MNXR67455

54. phosphoglucosamine mutase, EC 5.4.2.10
   D-Glucosamine 1-phosphate <=> D-Glucosamine 6-phosphate  (cytosol)
   Genes: g.208650.CDS.1358 or g.208650.CDS.504
   MetaNetX MNXR4183

55. Palmitoyl-UDP-glucosyltransferase monoglucosyl
   1,2-Diacyl-sn-glycerol (dihexadecanoyl, n-C16:0) + UDPglucose <=> proton + Monoglucosyl-1,2 dipalmitoylglycerol + UDP  (cytosol)
   Genes: g.208650.CDS.2400
   MetaNetX MNXR80525

56. Palmitoyl-UDP-glucosyltransferase diglucosyl
   Monoglucosyl-1,2 dipalmitoylglycerol + UDPglucose <=> Diglucosyl-1,2 dipalmitoylglycerol + proton + UDP  (cytosol)
   Genes: g.208650.CDS.2400
   MetaNetX MNXR80516

57. palmitoyl-lipoteichoic acid synthesis (n=24), linked, unsubstituted, EC 2.7.8.12
   24 CDPglycerol + Diglucosyl-1,2 dipalmitoylglycerol <=> 24 CMP + 24 proton + Palmitoyllipoteichoic acid (n=24), linked, unsubstituted  (cytosol)
   Genes: g.208650.CDS.1004
   MetaNetX MNXR28746

58. Palmitoyl-lipoteichoic acid synthesis n=24 linked glucose substituted
   Palmitoyllipoteichoic acid (n=24), linked, unsubstituted + 24 UDPglucose <=> 24 proton + Palmitoyllipoteichoic acid (n=24), linked, glucose substituted + 24 UDP  (cytosol)
   Genes: g.208650.CDS.1253 or g.208650.CDS.1628 or g.208650.CDS.1608
   MetaNetX MNXR80534

59. Palmitoyl-lipoteichoic acid synthesis n=24 unlinked D-alanine substituted
   24 D-alanine + 24 ATP + Palmitoyllipoteichoic acid (n=24), linked, unsubstituted => 24 AMP + 24 Water + Palmitoyllipoteichoic acid (n=24), linked, D-alanine substituted + 24 Diphosphate  (cytosol)
   Genes: g.208650.CDS.2250
   MetaNetX MNXR28773

60. palmitoyl-lipoteichoic acid synthesis (n=24), linked, N-acetylglucosamine substituted, EC 2.7.8.-
   Palmitoyllipoteichoic acid (n=24), linked, unsubstituted + 24 UDP-N-acetyl-alpha-D-glucosamine(2-) <=> 24 proton + Palmitoyllipoteichoic acid (n=24), linked, N-acetyl-D-glucosamine + 24 UDP  (cytosol)
   Genes: g.208650.CDS.1370
   MetaNetX MNXR67454

61. Stearoyl-glycerol-3-phosphate O-acyltransferase
   Glycerol 3-phosphate + Stearoyl-CoA (n-C18:0CoA) => 1-octadecanoyl-sn-glycerol 3-phosphate + Coenzyme A  (cytosol)
   Genes: g.208650.CDS.1991 and g.208650.CDS.1948
   MetaNetX MNXR92341

62. Stearoyl-UDP-glucosyltransferase monoglucosyl
   1,2-Diacyl-sn-glycerol (dioctadecanoyl, n-C18:0) + UDPglucose => proton + Monoglucosyl-1,2 distearoylglycerol + UDP  (cytosol)
   Genes: g.208650.CDS.2400
   MetaNetX MNXR94335

63. Stearoyl-UDP-glucosyltransferase diglucosyl
   Monoglucosyl-1,2 distearoylglycerol + UDPglucose => Diglucosyl-1,2 distearoylglycerol + proton + UDP  (cytosol)
   Genes: g.208650.CDS.2400
   MetaNetX MNXR80518

64. stearoyl-lipoteichoic acid synthesis (n=24), linked, unsubstituted, EC 2.7.8.12
   24 CDPglycerol + Diglucosyl-1,2 distearoylglycerol <=> 24 CMP + 24 proton + Stearoyllipoteichoic acid (n=24), linked, unsubstituted  (cytosol)
   Genes: g.208650.CDS.1004
   MetaNetX MNXR28748

65. Stearoyl-lipoteichoic acsd synthesis n=24 linked glucose substituted
   Stearoyllipoteichoic acid (n=24), linked, unsubstituted + 24 UDPglucose <=> 24 proton + Stearoyllipoteichoic acid (n=24), linked, glucose substituted + 24 UDP  (cytosol)
   Genes: g.208650.CDS.1628 or g.208650.CDS.1608 or g.208650.CDS.1253
   MetaNetX MNXR80536

66. Stearoyl-lipoteichoic acid synthesis n=24 unlinked D-alanine substituted
   24 D-alanine + 24 ATP + Stearoyllipoteichoic acid (n=24), linked, unsubstituted => 24 AMP + 24 Water + 24 Diphosphate + Stearoyllipoteichoic acid (n=24), linked, D-alanine substituted  (cytosol)
   Genes: g.208650.CDS.2250
   MetaNetX MNXR28775

67. stearoyl-lipoteichoic acid synthesis (n=24), linked, N-acetylglucosamine substituted, EC 2.7.8.-
   Stearoyllipoteichoic acid (n=24), linked, unsubstituted + 24 UDP-N-acetyl-alpha-D-glucosamine(2-) <=> 24 proton + Stearoyllipoteichoic acid (n=24), linked, N-acetyl-D-glucosamine + 24 UDP  (cytosol)
   Genes: g.208650.CDS.1370
   MetaNetX MNXR67456

68. Tetradecanoyl-CoA(myristoyl)-glycerol-3-phosphate O-acyltransferase
   Glycerol 3-phosphate + Tetradecanoyl-CoA (n-C14:0CoA) <=> 1-tetradecanoyl-sn-glycerol 3-phosphate + Coenzyme A  (cytosol)
   Genes: g.208650.CDS.1991 and g.208650.CDS.1948
   MetaNetX MNXR28660

69. anteisopentadecanoyl-lipoteichoic acid synthesis (n=24), linked, unsubstituted, EC 2.7.8.12
   24 CDPglycerol + Diglucosyl-1,2 dianteisopentadecanoylglycerol <=> Anteisopentadecanoyllipoteichoic acid (n=24), linked, unsubstituted + 24 CMP + 24 proton  (cytosol)
   Genes: g.208650.CDS.1004
   MetaNetX MNXR28753

70. Anteisopentadecanoyl-lipoteichoic acid synthesis n=24 linked glucose substituted
   Anteisopentadecanoyllipoteichoic acid (n=24), linked, unsubstituted + 24 UDPglucose <=> Anteisopentadecanoyllipoteichoic acid (n=24), linked, glucose substituted + 24 proton + 24 UDP  (cytosol)
   Genes: g.208650.CDS.1253 or g.208650.CDS.1608 or g.208650.CDS.1628
   MetaNetX MNXR80541

71. Anteisopentadecanoyl-lipoteichoic acid synthesis n=24 unlinked D-alanine substituted
   Anteisopentadecanoyllipoteichoic acid (n=24), linked, unsubstituted + 24 D-alanine + 24 ATP => Anteisopentadecanoyllipoteichoic acid (n=24), linked, D-alanine substituted + 24 AMP + 24 Water + 24 Diphosphate  (cytosol)
   Genes: g.208650.CDS.2250
   MetaNetX MNXR80543

72. anteisopentadecanoyl-lipoteichoic acid synthesis (n=24), linked, N-acetylglucosamine substituted, EC 2.7.8.-
   Anteisopentadecanoyllipoteichoic acid (n=24), linked, unsubstituted + 24 UDP-N-acetyl-alpha-D-glucosamine(2-) <=> Anteisopentadecanoyllipoteichoic acid (n=24), linked, N-acetyl-D-glucosamine + 24 proton + 24 UDP  (cytosol)
   Genes: g.208650.CDS.1370
   MetaNetX MNXR67461

73. anteisoheptadecanoyl-lipoteichoic acid synthesis (n=24), linked, unsubstituted, EC 2.7.8.12
   24 CDPglycerol + Diglucosyl-1,2 dianteisoheptadecanoylglycerol <=> Anteisoheptadecanoyllipoteichoic acid (n=24), linked, unsubstituted + 24 CMP + 24 proton  (cytosol)
   Genes: g.208650.CDS.1004
   MetaNetX MNXR28750

74. Anteisoheptadecanoyl-lipoteichoic acid synthesis n=24 linked glucose substituted
   Anteisoheptadecanoyllipoteichoic acid (n=24), linked, unsubstituted + 24 UDPglucose <=> Anteisoheptadecanoyllipoteichoic acid (n=24), linked, glucose substituted + 24 proton + 24 UDP  (cytosol)
   Genes: g.208650.CDS.1608 or g.208650.CDS.1628 or g.208650.CDS.1253
   MetaNetX MNXR80538

75. Anteisoheptadecanoyl-lipoteichoic acid synthesis n=24 unlinked D-alanine substituted
   Anteisoheptadecanoyllipoteichoic acid (n=24), linked, unsubstituted + 24 D-alanine + 24 ATP => Anteisoheptadecanoyllipoteichoic acid (n=24), linked, D-alanine substituted + 24 AMP + 24 Water + 24 Diphosphate  (cytosol)
   Genes: g.208650.CDS.2250
   MetaNetX MNXR28777

76. anteisoheptadecanoyl-lipoteichoic acid synthesis (n=24), linked, N-acetylglucosamine substituted, EC 2.7.8.-
   Anteisoheptadecanoyllipoteichoic acid (n=24), linked, unsubstituted + 24 UDP-N-acetyl-alpha-D-glucosamine(2-) <=> Anteisoheptadecanoyllipoteichoic acid (n=24), linked, N-acetyl-D-glucosamine + 24 proton + 24 UDP  (cytosol)
   Genes: g.208650.CDS.1370
   MetaNetX MNXR67458

77. UDP-N-acetylenolpyruvoylglucosamine reductase, EC 1.1.1.158
   proton + Nicotinamide adenine dinucleotide phosphate - reduced + UDP-N-acetyl-3-O-(1-carboxyvinyl)-D-glucosamine => Nicotinamide adenine dinucleotide phosphate + UDP-N-acetylmuramate  (cytosol)
   Genes: g.208650.CDS.1460
   MetaNetX MNXR55988

78. UDP-N-acetylmuramoyl-L-alanine synthetase, EC 6.3.2.8
   L-alanine + ATP + UDP-N-acetylmuramate => ADP + proton + hydrogenphosphate + UDP-N-acetylmuramoyl-L-alanine  (cytosol)
   Genes: g.208650.CDS.798
   MetaNetX MNXR55986

79. UDP-N-acetylmuramoyl-L-alanyl-D-glutamate synthetase, EC 6.3.2.9
   ATP + D-Glutamate + UDP-N-acetylmuramoyl-L-alanine => ADP + proton + hydrogenphosphate + UDP-N-acetylmuramoyl-L-alanyl-D-glutamate  (cytosol)
   Genes: g.208650.CDS.1971
   MetaNetX MNXR5205

80. UDP-N-acetylmuramoyl-L-alanyl-D-glutamyl-meso-2,6-diaminopimelate synthetase, EC 6.3.2.13
   meso-2,6-Diaminoheptanedioate + ATP + UDP-N-acetylmuramoyl-L-alanyl-D-glutamate => ADP + proton + hydrogenphosphate + UDP-N-acetylmuramoyl-L-alanyl-D-gamma-glutamyl-meso-2,6-diaminopimelate  (cytosol)
   MetaNetX MNXR5186

81. UDP-N-acetylmuramoyl-L-alanyl-D-glutamyl-meso-2,6-diaminopimeloyl-D-alanyl-D-alanine synthetase, EC 6.3.2.15
   D-Alanyl-D-alanine + ATP + UDP-N-acetylmuramoyl-L-alanyl-D-gamma-glutamyl-meso-2,6-diaminopimelate => ADP + proton + hydrogenphosphate + UDP-N-acetylmuramoyl-L-alanyl-D-glutamyl-meso-2,6-diaminopimeloyl-D-alanyl-D-alanine  (cytosol)
   Genes: g.208650.CDS.586
   MetaNetX MNXR5251

82. Undecaprenyl diphosphate synthase, EC 2.5.1.31
   Farnesyl diphosphate + 8 Isopentenyl diphosphate => 8 Diphosphate + Undecaprenyl diphosphate  (cytosol)
   MetaNetX MNXR55990

83. URFGTT, EC 2.1.1.-
   2-Octaprenyl-6-methoxy-1,4-benzoquinone + S-Adenosyl-L-methionine => 2-Octaprenyl-3-methyl-6-methoxy-1,4-benzoquinone + S-Adenosyl-L-homocysteine + proton  (cytosol)
   Genes: g.208650.CDS.1314
   MetaNetX MNXR56039

Genes: g.208650.CDS.1370, g.208650.CDS.2365, g.208650.CDS.2250, g.208650.CDS.2381, g.208650.CDS.2359, g.208650.CDS.2105, g.208650.CDS.1595, g.208650.CDS.1004, g.208650.CDS.578, g.208650.CDS.496, g.208650.CDS.1480, g.208650.CDS.2443, g.208650.CDS.1991, g.208650.CDS.1948, g.208650.CDS.2400, g.208650.CDS.887, g.208650.CDS.440, g.208650.CDS.1358, g.208650.CDS.504, g.208650.CDS.1628, g.208650.CDS.1608, g.208650.CDS.1253, g.208650.CDS.1273, g.208650.CDS.1839, g.208650.CDS.346, g.208650.CDS.1148, g.208650.CDS.308, g.208650.CDS.985, g.208650.CDS.230, g.208650.CDS.1971, g.208650.CDS.798, g.208650.CDS.1460, g.208650.CDS.1015, g.208650.CDS.586, g.208650.CDS.1314

Subsystem: Cell wall biosynthesis